model (LewisLabUCSD/iCHO3K): PYRUVATE METABOLISM
Organism: an organism or community that the file does not name
28 reactions and 34 genes.

reaction | equation | compartment | EC | gene rule | PMID
LDH_Lm: L-lactate dehydrogenase | NAD(1-) + (S)-lactate <=> H+ + NADH(2-) + pyruvate | mitochondrion | 1.1.1.27 | 100689064 | -
PCm: pyruvate carboxylase | ATP(4-) + Bicarbonate + pyruvate => H+ + ADP(3-) + phosphate + Oxaloacetate | mitochondrion | 6.4.1.1 | 100758970 | -
ME2m: malic enzyme (NADP), mitochondrial | NADP(-3) + (S)-malate(2-) => NADPH(-4) + CO2 + pyruvate | mitochondrion | 1.1.1.40 | (100764482) or (100771311) | -
MGSA: methylglyoxal synthase | Dihydroxyacetone phosphate => phosphate + methylglyoxal | cytosol | 4.2.3.3 | none (spontaneous) | -
LALDO2x: D-Lactaldehyde:NAD+ 1-oxidoreductase | H+ + NADH(2-) + methylglyoxal => NAD(1-) + (R)-lactaldehyde | cytosol | 1.1.1.78, 1.1.1.79 | 100751272 | -
ALCD22_D: alcohol dehydrogenase (D-lactaldehyde) | NAD(1-) + (R)-lactaldehyde => H+ + NADH(2-) + methylglyoxal | cytosol | - | (100767633) or (100756617) or (100760081) or (100767061) or (100759210) or (100767929) or (100764101) or (100773005) | -
ALR2: aldose reductase (methylglyoxal) | H+ + NADPH(-4) + methylglyoxal => NADP(-3) + hydroxyacetone | cytosol | 1.1.1, 1.1.1.- | (100751755) or (100751272) or (100689106) | -
ACTLMO: acetol monooxygenase | O2 + H+ + NADPH(-4) + hydroxyacetone => NADP(-3) + 2 H2O + methylglyoxal | cytosol | - | 100765891 | -
LGTHL: lactoylglutathione lyase | Reduced glutathione + methylglyoxal => (R)-S-lactoylglutathionate(1-) | cytosol | 4.4.1.5 | 100764266 | -
GLYOX: hydroxyacylglutathione hydrolase | H2O + (R)-S-lactoylglutathionate(1-) => H+ + (R)-lactate + Reduced glutathione | cytosol | 3.1.2.6 | (100765715) or (100772931) | -
LALDO: D-Lactaldehyde:NAD+ oxidoreductase (glutathione-formylating) | NAD(1-) + Reduced glutathione + (R)-lactaldehyde <=> H+ + NADH(2-) + (R)-S-lactoylglutathionate(1-) | cytosol | - | 100767929 | -
PPDOx: Propane-1,2-diol:NAD+ 1-oxidoreductase | H+ + NADH(2-) + (R)-lactaldehyde => NAD(1-) + (R)-propane-1,2-diol | cytosol | - | 100751272 | -
ALCD21_D: alcohol dehydrogenase (D-1,2-propanediol) | NAD(1-) + (R)-propane-1,2-diol => H+ + NADH(2-) + (R)-lactaldehyde | cytosol | 1.1.1.77 | (100767633) or (100756617) or (100760081) or (100767061) or (100759210) or (100767929) or (100764101) or (100773005) | -
LCADi_D: lactaldehyde dehydrogenase | NAD(1-) + H2O + (R)-lactaldehyde => 2 H+ + NADH(2-) + (R)-lactate | cytosol | 1.2.1.23, 1.2.1.3 | (100756470) or (100768227) or (100755596) or (100757658) or (100757371) or (100756509) or (100758951) or (100763332) or (100772304) | -
LDH_D: D-lactate dehydrogenase | NAD(1-) + (R)-lactate <=> H+ + NADH(2-) + pyruvate | cytosol | 1.1.1.28 | 100769710 | -
PPDOy: Propane-1,2-diol:NADP+ 1-oxidoreductase | H+ + NADPH(-4) + (R)-lactaldehyde => NADP(-3) + (R)-propane-1,2-diol | cytosol | 1.1.1 | (100689106) or (100757262) or (100689318) or (100751272) | -
ME2: malic enzyme (NADP) | NADP(-3) + (S)-malate(2-) => NADPH(-4) + CO2 + pyruvate | cytosol | 1.1.1.40 | 100767908 | -
ACTNMO: acetone monooxygenase | O2 + H+ + NADPH(-4) + Acetone => NADP(-3) + H2O + hydroxyacetone | cytosol | - | 100765891 | -
ALR3: aldose reductase (acetol) | H+ + NADPH(-4) + hydroxyacetone => NADP(-3) + (S)-propane-1,2-diol | cytosol | - | (100751755) or (100751272) or (100689106) | -
ALCD21_L: alcohol dehydrogenase (L-1,2-propanediol) | NAD(1-) + (S)-propane-1,2-diol => H+ + NADH(2-) + (S)-lactaldehyde | cytosol | - | (100767633) or (100756617) or (100760081) or (100767061) or (100759210) or (100767929) or (100764101) or (100773005) | -
ALCD22_L: alcohol dehydrogenase (L-lactaldehyde) | NAD(1-) + (S)-lactaldehyde => H+ + NADH(2-) + methylglyoxal | cytosol | 1.1.1.21, 1.1.1.6, 1.1.1.78 | (100767633) or (100756617) or (100760081) or (100767061) or (100759210) or (100767929) or (100764101) or (100773005) | -
LALDD: D-lactaldehyde dehydrogenase | NADP(-3) + (R)-lactaldehyde <=> H+ + NADPH(-4) + methylglyoxal | cytosol | - | 100752744 | -
LCADi: lactaldehyde dehydrogenase | NAD(1-) + H2O + (S)-lactaldehyde => 2 H+ + NADH(2-) + (S)-lactate | cytosol | 1.2.1.22 | (100756470) or (100768227) or (100755596) or (100757658) or (100757371) or (100756509) or (100758951) or (100763332) or (100772304) | -
MGSA2: methyglyoxylate synthase 2 (from g3p) | Glyceraldehyde 3-phosphate => phosphate + methylglyoxal | cytosol | - | none (spontaneous) | -
ACOAHi: acetyl-CoA hydrolase | H2O + Acetyl-CoA => H+ + CoA + acetate | cytosol | - | 100752768 | -
ME1m: malic enzyme (NAD), mitochondrial | NAD(1-) + (S)-malate(2-) => NADH(2-) + CO2 + pyruvate | mitochondrion | 1.1.1.38, 1.1.1.39 | 100771311 | -
r0062: Acetyl-CoA hydrolase Pyruvate metabolism EC:3.1.2.1 | H2O + Acetyl-CoA => H+ + CoA + acetate | mitochondrion | - | - | -
r0818: Transport reaction | dUMP [mitochondrion] => dUMP [cytosol] | several | - | - | -